Biosynthesis of secondary metabolites - Baekduia alba (part 2 of 3)
KEGG pathway bala01110
Organism: Baekduia alba (Prokaryotes > Bacteria > Actinomycetota > Baekduia)
Derived from the reference map by orthology, which does not show that the pathway is active here.

## Ornithine-ammonia cycle (module M00978, partly present)
2) L-Glutamine <=> Carbamoyl phosphate. 2 ATP + L-Glutamine + HCO3- + H2O <=> 2 ADP + Orthophosphate + L-Glutamate + Carbamoyl phosphate (R00575, EC 6.3.5.5). Catalysed by carbamoyl-phosphate synthase large subunit: DSM104299_00108, carB_1 (DSM104299_02975); carbamoyl-phosphate synthase small subunit: carA (DSM104299_02976).
3) Carbamoyl phosphate <=> L-Citrulline. Carbamoyl phosphate + L-Ornithine <=> Orthophosphate + L-Citrulline (R01398, EC 2.1.3.3). Catalysed by ornithine carbamoyltransferase: argF (DSM104299_00313).
4) L-Citrulline <=> N-(L-Arginino)succinate. ATP + L-Citrulline + L-Aspartate <=> AMP + Diphosphate + N-(L-Arginino)succinate (R01954, EC 6.3.4.5). Catalysed by argininosuccinate synthase: argG (DSM104299_02549).
5) N-(L-Arginino)succinate <=> L-Arginine. N-(L-Arginino)succinate <=> Fumarate + L-Arginine (R01086, EC 4.3.2.1). Catalysed by argininosuccinate lyase: argH (DSM104299_02630).
6) L-Arginine <=> CO2 + Ammonia. Reaction R13308. No gene is listed for this step.

## Glyoxylate cycle (module M00012, partly present)
1) Acetyl-CoA + Oxaloacetate <=> Citrate. Citrate + CoA <=> Acetyl-CoA + H2O + Oxaloacetate (R00351, EC 2.3.3.1). Catalysed by citrate synthase: aarA (DSM104299_00673), citA (DSM104299_05602).
2) Citrate <=> cis-Aconitate. Citrate <=> cis-Aconitate + H2O (R01325, EC 4.2.1.3). Catalysed by aconitate hydratase A / 2-methylisocitrate dehydratase: acn (DSM104299_00584).
3) cis-Aconitate <=> Isocitrate. Isocitrate <=> cis-Aconitate + H2O (R01900, EC 4.2.1.3). Catalysed by aconitate hydratase A / 2-methylisocitrate dehydratase: acn.
4) Isocitrate <=> Glyoxylate. Reaction R00479. No gene is listed for this step.
5) Acetyl-CoA + Glyoxylate => (S)-Malate. Reaction R00472 or R00473 then R10612. No gene is listed for this step.
6) (S)-Malate <=> Oxaloacetate. (S)-Malate + NAD+ <=> Oxaloacetate + NADH + H+ (R00342, EC 1.1.1.37). Catalysed by malate dehydrogenase: mdh (DSM104299_01048).

## Trehalose biosynthesis, D-glucose-1P => trehalose (module M00565, partly present)
1) D-Glucose 1-phosphate <=> ADP-glucose. Reaction R00948. No gene is listed for this step.
2) ADP-glucose <=> Amylose. Reaction R02421. No gene is listed for this step.
3) Amylose <=> Starch (R02110, EC 2.4.1.18). Catalysed by 1,4-alpha-glucan branching enzyme: glgB (DSM104299_01246); 1,4-alpha-glucan branching enzyme: DSM104299_01390.
4) Starch <=> Maltodextrin. Starch + n H2O <=> (n+1) Maltodextrin (R11261, EC 3.2.1.68). Catalysed by isoamylase: glgX (DSM104299_01248).
5) Maltodextrin <=> 1-alpha-D-[(1->4)-alpha-D-Glucosyl](n-1)-alpha-D-glucopyranoside (R01824, EC 5.4.99.15). Catalysed by (1->4)-alpha-D-glucan 1-alpha-D-glucosylmutase: treY (DSM104299_01249).
6) 1-alpha-D-[(1->4)-alpha-D-Glucosyl](n-1)-alpha-D-glucopyranoside <=> alpha,alpha-Trehalose. 1-alpha-D-[(1->4)-alpha-D-Glucosyl](n-1)-alpha-D-glucopyranoside + H2O <=> alpha,alpha-Trehalose + Maltodextrin (R11256, EC 3.2.1.141). Catalysed by maltooligosyltrehalose trehalohydrolase: treZ (DSM104299_01247).

## Further reactions
  OPC8-CoA <=> trans-2-Enoyl-OPC8-CoA. OPC8-CoA + FAD <=> trans-2-Enoyl-OPC8-CoA + FADH2 (R07888, EC 1.3.3.6). Catalysed by acyl-CoA oxidase: DSM104299_02755.
  3-Oxo-OPC8-CoA <=> OPC6-CoA. OPC6-CoA + Acetyl-CoA <=> CoA + 3-Oxo-OPC8-CoA (R07891, EC 2.3.1.16). Catalysed by acetyl-CoA acyltransferase: fadA_2 (DSM104299_03771).
  OPC6-CoA <=> trans-2-Enoyl-OPC6-CoA. OPC6-CoA + FAD <=> trans-2-Enoyl-OPC6-CoA + FADH2 (R07892, EC 1.3.3.6). Catalysed by acyl-CoA oxidase: DSM104299_02755.
  3-Oxo-OPC6-CoA <=> OPC4-CoA. OPC4-CoA + Acetyl-CoA <=> CoA + 3-Oxo-OPC6-CoA (R07895, EC 2.3.1.16). Catalysed by acetyl-CoA acyltransferase: fadA_2.
  OPC4-CoA <=> trans-2-Enoyl-OPC4-CoA. OPC4-CoA + FAD <=> trans-2-Enoyl-OPC4-CoA + FADH2 (R07896, EC 1.3.3.6). Catalysed by acyl-CoA oxidase: DSM104299_02755.
  3-Oxo-OPC4-CoA <=> (+)-7-Isojasmonic acid CoA. (+)-7-Isojasmonic acid CoA + Acetyl-CoA <=> CoA + 3-Oxo-OPC4-CoA (R07899, EC 2.3.1.16). Catalysed by acetyl-CoA acyltransferase: fadA_2.
  Geranylgeranyl diphosphate <=> Prephytoene diphosphate. 2 Geranylgeranyl diphosphate <=> Diphosphate + Prephytoene diphosphate (R02065, EC 2.5.1.32). Catalysed by 15-cis-phytoene synthase: DSM104299_03544.
  Prephytoene diphosphate <=> 15-cis-Phytoene. Prephytoene diphosphate <=> Diphosphate + 15-cis-Phytoene (R04218, EC 2.5.1.32). Catalysed by 15-cis-phytoene synthase: DSM104299_03544.
  Acetyl-CoA <=> Acetoacetyl-CoA. 2 Acetyl-CoA <=> CoA + Acetoacetyl-CoA (R00238, EC 2.3.1.16, 2.3.1.9). Catalysed by acetyl-CoA C-acetyltransferase: thlA (DSM104299_00154), fadA_1 (DSM104299_00845), pcaF (DSM104299_01311), mmgA (DSM104299_01402), fadI (DSM104299_01622), bktB (DSM104299_04801); acetyl-CoA acyltransferase: fadA_2.
  trans-Anhydromevalonate 5-phosphate <=> Isopentenyl phosphate. trans-Anhydromevalonate 5-phosphate <=> Isopentenyl phosphate + CO2 (R12895, EC 4.1.1.126). Catalysed by flavin prenyltransferase: ubiX (DSM104299_02054).
  (5S,6S)-6-Amino-5-hydroxycyclohexa-1,3-diene-1-carboxylate <=> (1R,6S)-6-Amino-5-oxocyclohex-2-ene-1-carboxylate (R09707, EC 5.3.3.17). Catalysed by trans-2,3-dihydro-3-hydroxyanthranilate isomerase: phzF_1 (DSM104299_00265).
  2-Phosphoglycolate <=> Glycolate. 2-Phosphoglycolate + H2O <=> Glycolate + Orthophosphate (R01334, EC 3.1.3.18). Catalysed by phosphoglycolate phosphatase: DSM104299_04172.
  Glycolate + Oxygen <=> Glyoxylate + Hydrogen peroxide (R00475, EC 1.1.3.15). Catalysed by glycolate dehydrogenase FAD-linked subunit: DSM104299_02857, DSM104299_05582.
  Hydrogen peroxide <=> Oxygen. 2 Hydrogen peroxide <=> Oxygen + 2 H2O (R00009, EC 1.11.1.6). Catalysed by catalase: katA (DSM104299_04945).
  Glyoxylate + L-Glutamate <=> 2-Oxoglutarate + Glycine. Glycine + 2-Oxoglutarate <=> Glyoxylate + L-Glutamate (R00372, EC 2.6.1.44, 2.6.1.-). Catalysed by alanine-glyoxylate transaminase / serine-glyoxylate transaminase / serine-pyruvate transaminase: pucG (DSM104299_00654); 2-aminoadipate transaminase: lysN_1 (DSM104299_01348), lysN_3 (DSM104299_05420), lysN_4 (DSM104299_05852).
  Glycine <=> L-Serine. 5,10-Methylenetetrahydrofolate + Glycine + H2O <=> Tetrahydrofolate + L-Serine (R00945, EC 2.1.2.1). Catalysed by glycine hydroxymethyltransferase: glyA1_1 (DSM104299_00180), glyA1_2 (DSM104299_01425), glyA2 (DSM104299_03674).
  L-Serine + Glyoxylate <=> Hydroxypyruvate + Glycine (R00588, EC 2.6.1.45). Catalysed by alanine-glyoxylate transaminase / serine-glyoxylate transaminase / serine-pyruvate transaminase: pucG.
  Hydroxypyruvate <=> D-Glycerate. D-Glycerate + NAD+ <=> Hydroxypyruvate + NADH + H+ (R01388, EC 1.1.1.26). Catalysed by glyoxylate reductase: ghrB (DSM104299_01135).
  Glycine <=> Ammonia. Glycine + Tetrahydrofolate + NAD+ <=> 5,10-Methylenetetrahydrofolate + Ammonia + CO2 + NADH + H+ (R01221, EC 1.4.1.27). Catalysed by glycine cleavage system P protein (glycine dehydrogenase) subunit 1: gcvPA (DSM104299_02374); glycine cleavage system P protein (glycine dehydrogenase) subunit 2: gcvPB (DSM104299_02375); dihydrolipoyl dehydrogenase: lpdC_1 (DSM104299_00302), lpd_1 (DSM104299_00417), DSM104299_00910, lpdC_2 (DSM104299_01782); glycine cleavage system T protein (aminomethyltransferase): gcvT_2 (DSM104299_02372); glycine cleavage system H protein: gcvH_2 (DSM104299_02373).
  4-Hydroxy-3-polyprenylbenzoate <=> 2-Polyprenylphenol. 2-Polyprenylphenol + CO2 <=> 4-Hydroxy-3-polyprenylbenzoate (R04985, EC 4.1.1.98). Catalysed by flavin prenyltransferase: ubiX.
  2-Methoxy-6-all-trans-polyprenyl-1,4-benzoquinol <=> 5-Methoxy-2-methyl-3-(all-trans-polyprenyl)benzene-1,4-diol. S-Adenosyl-L-methionine + 2-Methoxy-6-all-trans-polyprenyl-1,4-benzoquinol <=> S-Adenosyl-L-homocysteine + 5-Methoxy-2-methyl-3-(all-trans-polyprenyl)benzene-1,4-diol (R09737, EC 2.1.1.201). Catalysed by demethylmenaquinone methyltransferase / 2-methoxy-6-polyprenyl-1,4-benzoquinol methylase: menG_1, menG_2.
  D-Fructose 6-phosphate <=> D-Mannose 6-phosphate. D-Mannose 6-phosphate <=> D-Fructose 6-phosphate (R00772, EC 5.3.1.8). Catalysed by mannose-6-phosphate isomerase: DSM104299_05705; glucose/mannose-6-phosphate isomerase: DSM104299_01463.
  D-Mannose 6-phosphate <=> D-Mannose 1-phosphate (R01818, EC 5.4.2.8). Catalysed by phosphomannomutase: algC (DSM104299_03028).
  D-Mannose 1-phosphate <=> GDP-mannose. GTP + D-Mannose 1-phosphate <=> Diphosphate + GDP-mannose (R00885, EC 2.7.7.13). Catalysed by mannose-1-phosphate guanylyltransferase: cugP (DSM104299_01462).
  Anthraniloyl-CoA <=> 2-Methylquinolin-4-ol. Anthraniloyl-CoA + 2 Malonyl-CoA <=> 2-Methylquinolin-4-ol + 3 CO2 + 3 CoA (R12049, EC 2.3.1.-). Catalysed by acyl carrier protein: DSM104299_00735, acpP (DSM104299_02458).
  Indoleglycerol phosphate <=> Indole. Indoleglycerol phosphate <=> Indole + D-Glyceraldehyde 3-phosphate (R02340, EC 4.2.1.20). Catalysed by tryptophan synthase alpha chain: trpA; tryptophan synthase beta chain: trpB.
  L-Methionine <=> S-Adenosyl-L-methionine. Orthophosphate + Diphosphate + S-Adenosyl-L-methionine <=> ATP + L-Methionine + H2O (R00177, EC 2.5.1.6). Catalysed by S-adenosylmethionine synthetase: metK_1 (DSM104299_02397), metK_2 (DSM104299_03629).
  L-4-Hydroxyphenylglycine + L-Arginine + L-Serine <=> Nocardicin G. 5 ATP + 3 L-4-Hydroxyphenylglycine + L-Arginine + L-Serine + H2O <=> 5 AMP + 5 Diphosphate + Nocardicin G + L-4-Hydroxyphenylglycyl-L-arginine (R10880). Catalysed by MbtH protein: mbtH (DSM104299_03970).
  Chorismate <=> Prephenate (R01715, EC 5.4.99.5). Catalysed by chorismate mutase: aroH (DSM104299_02388).
  Phenylpyruvate <=> L-Phenylalanine. L-Phenylalanine + 2-Oxoglutarate <=> Phenylpyruvate + L-Glutamate (R00694, EC 2.6.1.9). Catalysed by histidinol-phosphate aminotransferase: DSM104299_01731, pat, DSM104299_04830.
  Siroheme <=> 12,18-Didecarboxysiroheme. Siroheme <=> 12,18-Didecarboxysiroheme + 2 CO2 (R12000, EC 4.1.1.111). Catalysed by siroheme decarboxylase: DSM104299_05838.
  L-Histidine => Hercynine. L-Histidine + 3 S-Adenosyl-L-methionine + H+ <=> Hercynine + 3 S-Adenosyl-L-homocysteine (R01169, EC 2.1.1.44). Catalysed by L-histidine Nalpha-methyltransferase: egtD (DSM104299_01322).
  gamma-L-Glutamyl-L-cysteine + Hercynine => gamma-L-Glutamyl-S-(hercyn-2-yl)-L-cysteine S-oxide. Hercynine + gamma-L-Glutamyl-L-cysteine + Oxygen <=> gamma-L-Glutamyl-S-(hercyn-2-yl)-L-cysteine S-oxide + H2O (R11013, EC 1.14.99.50). Catalysed by gamma-glutamyl hercynylcysteine S-oxide synthase: egtB (DSM104299_01323).
  trans,trans-Farnesyl diphosphate <=> di-trans,poly-cis-Undecaprenyl diphosphate. trans,trans-Farnesyl diphosphate + 8 Isopentenyl diphosphate <=> di-trans,poly-cis-Undecaprenyl diphosphate + 8 Diphosphate (R06447, EC 2.5.1.31). Catalysed by undecaprenyl diphosphate synthase: uppS (DSM104299_02670).
  trans,trans-Farnesyl diphosphate <=> all-trans-Heptaprenyl diphosphate. trans,trans-Farnesyl diphosphate + 4 Isopentenyl diphosphate <=> all-trans-Heptaprenyl diphosphate + 4 Diphosphate (R09247, EC 2.5.1.30). Catalysed by heptaprenyl diphosphate synthase component 2: hepT (DSM104299_05831).
  Acyl-carrier protein + Malonyl-CoA <=> Malonyl-[acyl-carrier protein]. Malonyl-CoA + Acyl-carrier protein <=> CoA + Malonyl-[acyl-carrier protein] (R01626, EC 2.3.1.39). Catalysed by [acyl-carrier-protein] S-malonyltransferase: fabD (DSM104299_00738), baeC (DSM104299_05065).
  Ultra-long-chain mono-unsaturated trans-2-enoyl-[acyl-carrier protein] <=> Ultra-long-chain mono-unsaturated acyl-[acyl-carrier protein]. Ultra-long-chain mono-unsaturated acyl-[acyl-carrier protein] + NAD+ <=> Ultra-long-chain mono-unsaturated trans-2-enoyl-[acyl-carrier protein] + NADH + H+ (R13269, EC 1.3.1.118). Catalysed by meromycolic acid enoyl-[acyl-carrier protein] reductase: inhA_2 (DSM104299_00727).
  Ultra-long-chain di-unsaturated trans-2-enoyl-[acyl-carrier protein] <=> Ultra-long-chain di-unsaturated acyl-[acyl-carrier protein]. Ultra-long-chain di-unsaturated acyl-[acyl-carrier protein] + NAD+ <=> Ultra-long-chain di-unsaturated trans-2-enoyl-[acyl-carrier protein] + NADH + H+ (R13273, EC 1.3.1.118). Catalysed by meromycolic acid enoyl-[acyl-carrier protein] reductase: inhA_2.
  Acetyl-CoA <=> Malonyl-CoA. ATP + Acetyl-CoA + HCO3- <=> ADP + Orthophosphate + Malonyl-CoA (R00742, EC 6.4.1.2). Catalysed by acetyl-CoA carboxylase biotin carboxyl carrier protein: yngHB (DSM104299_04776); acetyl-CoA/propionyl-CoA/long-chain acyl-CoA carboxylase, biotin carboxylase, biotin carboxyl carrier protein: carB_2 (DSM104299_04123), carB_3 (DSM104299_05407).
  Acetaldehyde <=> Acetate. Acetaldehyde + NAD+ + H2O <=> Acetate + NADH + H+ (R00710, EC 1.2.1.3). Catalysed by aldehyde dehydrogenase (NAD+): aldA (DSM104299_01198), styD_2 (DSM104299_04127).
  Acetate <=> Acetyl-CoA. ATP + Acetate + CoA <=> AMP + Diphosphate + Acetyl-CoA (R00235, EC 6.2.1.1). Catalysed by acetyl-CoA synthetase: acsA_1 (DSM104299_00720), acsA_2 (DSM104299_00722), acsA_3 (DSM104299_01875), acs (DSM104299_03691).
  Propanoyl-CoA + Acetyl-CoA <=> 2-Methylacetoacetyl-CoA. Propanoyl-CoA + Acetyl-CoA <=> CoA + 2-Methylacetoacetyl-CoA (R00927, EC 2.3.1.16). Catalysed by acetyl-CoA acyltransferase: fadA_2.
  cis-beta-D-Glucosyl-2-hydroxycinnamate <=> cis-2-Hydroxycinnamate. cis-beta-D-Glucosyl-2-hydroxycinnamate + H2O <=> cis-2-Hydroxycinnamate + D-Glucose (R04998, EC 3.2.1.21). Catalysed by beta-glucosidase: DSM104299_03144, DSM104299_03305; beta-glucosidase: bglA (DSM104299_00563).
  Malonyl-CoA <=> Dodecanoyl-[acyl-carrier protein]. Malonyl-CoA + Acetyl-CoA <=> Dodecanoyl-[acyl-carrier protein] (R11671). Catalysed by 3-oxoacyl-[acyl-carrier protein] reductase: fabG_3 (DSM104299_00736), ped_1 (DSM104299_00966), DSM104299_01623, fabG_6 (DSM104299_03325), ped_2 (DSM104299_04043), fabG2 (DSM104299_04764), fabG_11 (DSM104299_04937); [acyl-carrier-protein] S-malonyltransferase: fabD, baeC.
  Phosphoenolpyruvate + Glycerone <=> Pyruvate + Glycerone phosphate (R01012, EC 2.7.1.121). Catalysed by phosphoenolpyruvate---glycerone phosphotransferase subunit DhaK: dhaK (DSM104299_01301).
  Pyruvate <=> Phosphoenolpyruvate. ATP + Pyruvate <=> ADP + Phosphoenolpyruvate (R00200, EC 2.7.1.40). Catalysed by pyruvate kinase: pyk (DSM104299_00650).
  Pyruvate <=> Acetyl-CoA. Pyruvate + CoA + NAD+ <=> Acetyl-CoA + CO2 + NADH + H+ (R00209, EC 1.2.1.104). Catalysed by pyruvate dehydrogenase E1 component subunit alpha: acoA_1 (DSM104299_00297); pyruvate dehydrogenase E1 component subunit beta: dxs_1 (DSM104299_00296); pyruvate dehydrogenase E1 component: aceE_1 (DSM104299_00908), aceE_2 (DSM104299_01780); dihydrolipoyl dehydrogenase: lpdC_1, lpd_1, DSM104299_00910, lpdC_2; pyruvate dehydrogenase E2 component (dihydrolipoyllysine-residue acetyltransferase): odhB (DSM104299_00410), aceF (DSM104299_00909), pdhC (DSM104299_01781), sucB (DSM104299_05646).
  Oxaloacetate <=> Phosphoenolpyruvate. GTP + Oxaloacetate <=> GDP + Phosphoenolpyruvate + CO2 (R00431, EC 4.1.1.32). Catalysed by phosphoenolpyruvate carboxykinase (GTP): pckG (DSM104299_01898).
  Oxaloacetate <=> Phosphoenolpyruvate. ITP + Oxaloacetate <=> IDP + Phosphoenolpyruvate + CO2 (R00726, EC 4.1.1.32). Catalysed by phosphoenolpyruvate carboxykinase (GTP): pckG.
  4-Coumarate <=> 4-Hydroxystyrene. 4-Coumarate <=> 4-Hydroxystyrene + CO2 (R02952, EC 4.1.1.102). Catalysed by flavin prenyltransferase: ubiX.
  Dopamine <=> 3,4-Dihydroxyphenylacetaldehyde. Dopamine + H2O + Oxygen <=> 3,4-Dihydroxyphenylacetaldehyde + Ammonia + Hydrogen peroxide (R04300, EC 1.4.3.4). Catalysed by monoamine oxidase: aofH_1 (DSM104299_02139), aofH_2 (DSM104299_04404).
  (S)-4-Hydroxymandelate <=> 4-Hydroxyphenylglyoxylate. (S)-4-Hydroxymandelate + Oxygen <=> 4-Hydroxyphenylglyoxylate + Hydrogen peroxide (R06633, EC 1.1.3.46). Catalysed by 4-hydroxymandelate oxidase: hmo (DSM104299_02682).
  L-Tyrosine <=> 3-(4-Hydroxyphenyl)pyruvate. L-Tyrosine + 2-Oxoglutarate <=> 3-(4-Hydroxyphenyl)pyruvate + L-Glutamate (R00734, EC 2.6.1.9). Catalysed by histidinol-phosphate aminotransferase: DSM104299_01731, pat, DSM104299_04830.
  Dimethylallyl diphosphate <=> tRNA containing 6-isopentenyladenosine. Dimethylallyl diphosphate + tRNA adenine <=> Diphosphate + tRNA containing 6-isopentenyladenosine (R01122, EC 2.5.1.75). Catalysed by tRNA dimethylallyltransferase: miaA (DSM104299_02923).
  Dimethylallyl diphosphate <=> 1-Hydroxy-2-methyl-2-butenyl 4-diphosphate. Dimethylallyl diphosphate + 2 Oxidized ferredoxin + H2O <=> 1-Hydroxy-2-methyl-2-butenyl 4-diphosphate + 2 Reduced ferredoxin + 2 H+ (R08210, EC 1.17.7.4). Catalysed by 4-hydroxy-3-methylbut-2-en-1-yl diphosphate reductase: ispH2.
  Menaquinone <=> Menaquinol. Menaquinone + H+ + NADH <=> Menaquinol + NAD+ (R02964, EC 1.6.5.2). Catalysed by NAD(P)H dehydrogenase (quinone): fldP (DSM104299_00234); NAD(P)H dehydrogenase (quinone): qorB (DSM104299_04360).
  Isochorismate <=> (2S,3S)-2,3-Dihydro-2,3-dihydroxybenzoate. Isochorismate + H2O <=> (2S,3S)-2,3-Dihydro-2,3-dihydroxybenzoate + Pyruvate (R03037, EC 3.3.2.1). Catalysed by bifunctional isochorismate lyase / aryl carrier protein: dhbB (DSM104299_03972).
  (2S,3S)-2,3-Dihydro-2,3-dihydroxybenzoate <=> 2,3-Dihydroxybenzoate. (2S,3S)-2,3-Dihydro-2,3-dihydroxybenzoate + NAD+ <=> 2,3-Dihydroxybenzoate + NADH + H+ (R01505, EC 1.3.1.28). Catalysed by 2,3-dihydro-2,3-dihydroxybenzoate dehydrogenase: dhbA (DSM104299_03975), tsaC1 (DSM104299_04096).
  2,3-Dihydroxybenzoate <=> Enterochelin. 6 ATP + 3 2,3-Dihydroxybenzoate + 3 L-Serine <=> Enterochelin + 6 AMP + 6 Diphosphate (R07644, EC 6.3.2.14). Catalysed by bifunctional isochorismate lyase / aryl carrier protein: dhbB; 2,3-dihydroxybenzoate---[aryl-carrier protein] ligase: dhbE (DSM104299_03973); L-serine---[L-seryl-carrier protein] ligase: dhbF (DSM104299_03971).
  Phylloquinol <=> Phylloquinone. Phylloquinone + NADH + H+ <=> Phylloquinol + NAD+ (R03816, EC 1.6.5.2). Catalysed by NAD(P)H dehydrogenase (quinone): fldP; NAD(P)H dehydrogenase (quinone): qorB.
  L-Valine <=> 3-Methyl-2-oxobutanoic acid. L-Valine + H2O + NAD+ <=> 3-Methyl-2-oxobutanoic acid + Ammonia + NADH + H+ (R01434, EC 1.4.1.9). Catalysed by leucine dehydrogenase: ldh_1 (DSM104299_04803), ldh_2 (DSM104299_05636).
  L-Isoleucine <=> (S)-3-Methyl-2-oxopentanoic acid. L-Isoleucine + NAD+ + H2O <=> (S)-3-Methyl-2-oxopentanoic acid + Ammonia + NADH + H+ (R02196, EC 1.4.1.9). Catalysed by leucine dehydrogenase: ldh_1, ldh_2.
  2-Oxoglutarate <=> Succinyl-CoA. 2-Oxoglutarate + CoA + NAD+ <=> Succinyl-CoA + CO2 + NADH + H+ (R08549, EC 1.2.1.105). Catalysed by dihydrolipoyl dehydrogenase: lpdC_1, lpd_1, DSM104299_00910, lpdC_2; multifunctional 2-oxoglutarate metabolism enzyme: odhA (DSM104299_00626).
  L-Glutamate <=> 2-Oxoglutarate. 2 L-Glutamate + NADP+ <=> L-Glutamine + 2-Oxoglutarate + NADPH + H+ (R00114, EC 1.4.1.13). Catalysed by glutamate synthase (NADPH) small chain: gltD (DSM104299_04405).
  L-Glutamate <=> L-Glutamyl 5-phosphate. ATP + L-Glutamate <=> ADP + L-Glutamyl 5-phosphate (R00239, EC 2.7.2.11). Catalysed by glutamate 5-kinase: proB (DSM104299_03731).
  L-Glutamate <=> N-Acetyl-L-glutamate. Acetyl-CoA + L-Glutamate <=> CoA + N-Acetyl-L-glutamate (R00259, EC 2.3.1.1). Catalysed by glutamate N-acetyltransferase / amino-acid N-acetyltransferase: argJ (DSM104299_02546).
  N-Acetyl-L-glutamate <=> N-Acetyl-L-glutamate 5-phosphate. ATP + N-Acetyl-L-glutamate <=> ADP + N-Acetyl-L-glutamate 5-phosphate (R02649, EC 2.7.2.8). Catalysed by acetylglutamate kinase: argB (DSM104299_02547).
  Protoporphyrin <=> Magnesium protoporphyrin. ATP + Protoporphyrin + Magnesium cation + H2O <=> ADP + Orthophosphate + Magnesium protoporphyrin + 2 H+ (R03877, EC 6.6.1.1). Catalysed by magnesium chelatase subunit D: DSM104299_01712.
  Heme <=> Heme O. Heme + H2O + trans,trans-Farnesyl diphosphate <=> Heme O + Diphosphate (R07411, EC 2.5.1.141). Catalysed by heme o synthase: ctaB (DSM104299_04297).
  Heme O <=> Heme A. Heme O + H2O + 2 Acceptor <=> Heme A + 2 Reduced acceptor (R07412, EC 1.17.99.9). Catalysed by heme a synthase: ctaA (DSM104299_05319).
  Heme <=> Biliverdin-IX-delta. Heme + 3 Reduced acceptor + 3 Oxygen <=> Biliverdin-IX-delta + CO + Fe2+ + 3 Acceptor + 3 H2O (R11816, EC 1.14.99.58). Catalysed by heme oxygenase (biliverdin-IX-beta and delta-forming): DSM104299_02679.
  3-Phospho-D-glycerate <=> 3-Phospho-D-glyceroyl phosphate. ATP + 3-Phospho-D-glycerate <=> ADP + 3-Phospho-D-glyceroyl phosphate (R01512, EC 2.7.2.3). Catalysed by phosphoglycerate kinase: pgk (DSM104299_01646).
  3-Phospho-D-glycerate <=> 3-Phosphonooxypyruvate. 3-Phospho-D-glycerate + NAD+ <=> 3-Phosphonooxypyruvate + NADH + H+ (R01513, EC 1.1.1.95). Catalysed by D-3-phosphoglycerate dehydrogenase / 2-oxoglutarate reductase: DSM104299_01818, DSM104299_02017, serA (DSM104299_02602).
  L-Serine <=> Pyruvate. L-Serine <=> Pyruvate + Ammonia (R00220, EC 4.3.1.17, 4.3.1.19). Catalysed by L-serine dehydratase: sdaB (DSM104299_00179), sdaA (DSM104299_03668); threonine dehydratase: psdht (DSM104299_00609), tdcB (DSM104299_01851).
  O-Phospho-L-serine <=> 3-Phosphonooxypyruvate. O-Phospho-L-serine + 2-Oxoglutarate <=> 3-Phosphonooxypyruvate + L-Glutamate (R04173, EC 2.6.1.52). Catalysed by phosphoserine aminotransferase: serC (DSM104299_02601).
  L-Serine <=> L-Cysteine. L-Serine + Hydrogen sulfide <=> L-Cysteine + H2O (R00891, EC 4.2.1.22). Catalysed by cystathionine beta-synthase: cbs (DSM104299_05619).
  L-Serine <=> L-Cystathionine. L-Serine + L-Homocysteine <=> L-Cystathionine + H2O (R01290, EC 4.2.1.22). Catalysed by cystathionine beta-synthase: cbs.
  L-Cystathionine <=> L-Cysteine. L-Cystathionine + H2O <=> L-Cysteine + Ammonia + 2-Oxobutanoate (R01001, EC 4.4.1.1). Catalysed by cystathionine gamma-lyase: mdeA (DSM104299_04597).
  L-Homocysteine <=> L-Methionine. 5-Methyltetrahydrofolate + L-Homocysteine <=> Tetrahydrofolate + L-Methionine (R00946, EC 2.1.1.13). Catalysed by 5-methyltetrahydrofolate--homocysteine methyltransferase: metH (DSM104299_04691).
  2-(2'-Methylthio)ethylmalic acid <=> 3-(2'-Methylthio)ethylmalic acid (R08620, EC 4.2.1.170). Catalysed by 3-isopropylmalate/(R)-2-methylmalate dehydratase large subunit: leuC.
  2-Oxo-5-methylthiopentanoic acid <=> Homomethionine. 2-Oxo-5-methylthiopentanoic acid + L-Amino acid <=> Homomethionine + 2-Oxo acid (R08622, EC 2.6.1.-). Catalysed by branched-chain amino acid aminotransferase: ilvE, dat.
  L-Homocysteine <=> L-Methionine. 5-Methyltetrahydropteroyltri-L-glutamate + L-Homocysteine <=> Tetrahydropteroyltri-L-glutamate + L-Methionine (R04405, EC 2.1.1.14). Catalysed by 5-methyltetrahydropteroyltriglutamate--homocysteine methyltransferase: DSM104299_03619.
  D-Glycerate <=> 2-Phospho-D-glycerate. D-Glycerate + ATP <=> 2-Phospho-D-glycerate + ADP (R08572, EC 2.7.1.165). Catalysed by glycerate 2-kinase: garK (DSM104299_05429).
  2-Phospho-D-glycerate <=> Phosphoenolpyruvate. 2-Phospho-D-glycerate <=> Phosphoenolpyruvate + H2O (R00658, EC 4.2.1.11). Catalysed by enolase 1/2/3: eno (DSM104299_01101), eno2 (DSM104299_02016).
  2-Phospho-D-glycerate <=> 3-Phospho-D-glycerate (R01518, EC 5.4.2.12). Catalysed by 2,3-bisphosphoglycerate-independent phosphoglycerate mutase: gpmI (DSM104299_01648); 2,3-bisphosphoglycerate-independent phosphoglycerate mutase: apgM (DSM104299_01714).
  Ammonia <=> L-Glutamine. L-Glutamine + H2O <=> L-Glutamate + Ammonia (R00256, EC 3.5.1.2, 6.3.5.5). Catalysed by glutaminase: glsA1 (DSM104299_05070); carbamoyl-phosphate synthase large subunit: DSM104299_00108, carB_1; carbamoyl-phosphate synthase small subunit: carA; phosphoribosylformylglycinamidine synthase subunit PurQ / glutaminase: purQ (DSM104299_00376).
  L-Proline <=> (S)-1-Pyrroline-5-carboxylate. L-Proline + NAD+ <=> (S)-1-Pyrroline-5-carboxylate + NADH + H+ (R01248, EC 1.5.1.2). Catalysed by pyrroline-5-carboxylate reductase: proC_2 (DSM104299_02660).
  L-Proline <=> (S)-1-Pyrroline-5-carboxylate. L-Proline + NADP+ <=> (S)-1-Pyrroline-5-carboxylate + NADPH + H+ (R01251, EC 1.5.1.2). Catalysed by pyrroline-5-carboxylate reductase: proC_2.
  L-Proline <=> (S)-1-Pyrroline-5-carboxylate. L-Proline + Quinone <=> (S)-1-Pyrroline-5-carboxylate + Hydroquinone (R01253, EC 1.5.5.2). Catalysed by RHH-type transcriptional regulator, proline utilization regulon repressor / proline dehydrogenase / delta 1-pyrroline-5-carboxylate dehydrogenase: rocA1 (DSM104299_04925).
  ATP + Glycerol <=> ADP + sn-Glycerol 3-phosphate (R00847, EC 2.7.1.30). Catalysed by glycerol kinase: glpK (DSM104299_05173).
  Links D-Glyceraldehyde and D-Glycerate. D-Glyceraldehyde + NAD+ + H2O <=> D-Glycerate + NADH + H+ (R01752, EC 1.2.1.3). Catalysed by aldehyde dehydrogenase (NAD+): aldA, styD_2.
  Phosphatidate <=> CDP-diacylglycerol. CTP + Phosphatidate <=> Diphosphate + CDP-diacylglycerol (R01799, EC 2.7.7.41). Catalysed by phosphatidate cytidylyltransferase: cdsA (DSM104299_02671).
  Phosphatidate <=> 1-Acyl-sn-glycerol 3-phosphate. Phosphatidate + CoA <=> 1-Acyl-sn-glycerol 3-phosphate + Acyl-CoA (R02241, EC 2.3.1.51). Catalysed by 1-acyl-sn-glycerol-3-phosphate acyltransferase: DSM104299_03174, DSM104299_04775.
  Links Triacylglycerol and 1,2-Diacyl-sn-glycerol. Triacylglycerol + CoA <=> 1,2-Diacyl-sn-glycerol + Acyl-CoA (R02251, EC 2.3.1.20). Catalysed by wax synthase / diacylglycerol O-acyltransferase: DSM104299_02704, DSM104299_02752, DSM104299_04388, tgs1 (DSM104299_04808).
  ADP <=> ATP. ATP + NDP <=> ADP + Nucleoside triphosphate (R00331, EC 2.7.4.6). Catalysed by nucleoside-diphosphate kinase: ndk (DSM104299_03748).
  L-Glutamate 5-semialdehyde <=> L-Glutamyl 5-phosphate. L-Glutamate 5-semialdehyde + Orthophosphate + NADP+ <=> L-Glutamyl 5-phosphate + NADPH + H+ (R03313, EC 1.2.1.41). Catalysed by glutamate-5-semialdehyde dehydrogenase: proA (DSM104299_03729).
  N-Acetyl-L-glutamate 5-semialdehyde <=> N-Acetyl-L-glutamate 5-phosphate. N-Acetyl-L-glutamate 5-semialdehyde + Orthophosphate + NADP+ <=> N-Acetyl-L-glutamate 5-phosphate + NADPH + H+ (R03443, EC 1.2.1.38). Catalysed by N-acetyl-gamma-glutamyl-phosphate reductase: argC (DSM104299_02545).
  sn-Glycerol 3-phosphate <=> Glycerone phosphate. sn-Glycerol 3-phosphate + NAD+ <=> Glycerone phosphate + NADH + H+ (R00842, EC 1.1.1.94). Catalysed by glycerol-3-phosphate dehydrogenase (NAD(P)+): DSM104299_04524, gpsA (DSM104299_05432).
